Arginine and proline metabolism in Streptococcus mitis SK1080
Subsystem of AGORA2 Streptococcus mitis SK1080, a genome-scale metabolic model of Streptococcus mitis SK1080, version 2.01. It holds 16 reactions and 21 genes.

- 5-Deoxyadenosine + H2O → 5-deoxyribose + Adenine in the cytosol. 5-deoxyadenosine nuclosidase, no gene assigned.
- N(2)-acetyl-L-ornithine + Carbamoyl phosphate → N-Acetyl-L-citrulline + phosphate in the cytosol. N-acetylornithine carbamoyltransferase (EC 2.1.3.9), encoded by WP_000067888.1 or HMPREF9957_RS08155.
- 4-Aminobutanoate + L-arginine ⇌ 4-Guanidinobutanoate + Ornithine in the cytosol. L-Arginine:glycine amidinotransferase, encoded by HMPREF9957_RS04345.
- L-arginine + H+ → agmatinium(2+) + CO2 in the cytosol. arginine decarboxylase (EC 4.1.1.19), encoded by HMPREF9957_RS03260 or WP_000661017.1.
- agmatinium(2+) + H2O → N-Carbamoylputrescine + Ammonium in the cytosol. Agmantine deiminase (EC 3.5.3.12), encoded by WP_000969484.1 or HMPREF9957_RS03280.
- 2-Oxoglutarate + erythro-4-hydroxy-L-glutamate(1-) → 4-hydroxy-2-oxoglutarate(2-) + L-glutamate in the cytosol. L-Erythro-4-Hydroxyglutamate:2-Oxoglutarate Aminotransferase (EC 2.6.1.1), encoded by HMPREF9957_RS09890 or WP_001205271.1 or WP_000777454.1.
- ATP + L-glutamate → ADP + L-Glutamate 5-phosphate in the cytosol. glutamate 5-kinase (EC 2.7.2.11), encoded by 1008453.3.560.peg.
- L-Glutamate 5-phosphate + H+ + NADPH ⇌ L-Glutamate 5-semialdehyde + NADP+ + phosphate in the cytosol. Glutamate-5-semialdehyde dehydrogenase, reversible (EC 1.2.1.41), encoded by 1008453.3.561.peg.
- gamma-glutamyl-gamma-butyraldehyde + H2O + NADP+ ⇌ gamma-glutamyl-gamma aminobutyric acid + 2 H+ + NADPH in the cytosol. gamma-glutamyl-gamma aminobutyric acid dehydrogenase (EC 1.2.1.-), encoded by HMPREF9957_RS05760 or WP_000542462.1.
- gamma-glutamyl-gamma-butyraldehyde + H2O + NAD+ ⇌ gamma-glutamyl-gamma aminobutyric acid + 2 H+ + NADH in the cytosol. Gamma-glutamyl-gamma aminobutyric acid dehydrogenase, NAD (EC 1.2.1.-), encoded by HMPREF9957_RS05760 or WP_000542462.1.
- 5-Methylthioadenosine + H2O → 5-Methylthio-D-ribose + Adenine in the cytosol. methylthioadenosine nucleosidase (EC 3.2.2.16), encoded by HMPREF9957_RS10770 and HMPREF9957_RS10770.
- NADP+ + L-proline ⇌ 1-Pyrroline-5-carboxylate + 2 H+ + NADPH in the cytosol. L-ProlineNADP+ 5-oxidoreductase (EC 1.5.1.2), encoded by HMPREF9957_RS05590 or WP_000689669.1.
- NAD+ + L-proline → 1-Pyrroline-5-carboxylate + 2 H+ + NADH in the cytosol. L-ProlineNAD+ 5-Oxidoreductase (EC 1.5.1.2, 1.5.99.8), encoded by WP_000689669.1 or HMPREF9957_RS05590.
- Putrescine + Spermidine ⇌ trimethylenediaminium + Homospermidine in the cytosol. Spermidine:putrescine 4-aminobutyltransferase, encoded by HMPREF9957_RS09990 or WP_000031939.1.
- 2 Putrescine ⇌ Homospermidine + Ammonium in the cytosol. Putrescine:putrescine 4-aminobutyltransferase (ammonia-forming), encoded by WP_000031939.1 or HMPREF9957_RS09990.
- H2O + 2 H+ + Urea → CO2 + 2 Ammonium in the cytosol. urease (EC 3.5.1.5), encoded by WP_001246717.1 or HMPREF9957_RS03285.